Alternate Carbon Metabolism in Porphyromonas asaccharolytica DSM 20707
Subsystem of EMBL GEMs Porphyromonas asaccharolytica DSM 20707, a genome-scale metabolic model of Porphyromonas asaccharolytica DSM 20707. It holds 47 reactions and 28 genes.
The model file names no subsystems; reactions are grouped by the subsystem or pathway that their identifiers have in BiGG, VMH, KEGG or MetaCyc, so a group may be only a fragment of its pathway.

1. Arabinose-5-phosphate isomerase, EC 5.3.1.13
   D-Ribulose 5-phosphate <=> D-Arabinose 5-phosphate  (cytosol)

2. Acetyl-CoA:acetoacetyl-CoA transferase, EC 2.8.3.8
   Acetoacetate + Acetyl-CoA => Acetoacetyl-CoA + Acetate  (cytosol)
   Genes: PORAS_RS02830 [WP_004330803_1] and PORAS_RS02785 [WP_013760113_1]

3. Alcohol dehydrogenase (butanol), EC 1.1.1, 1.1.1.-
   Nicotinamide adenine dinucleotide + Butanol <=> Butanal + H+ + Nicotinamide adenine dinucleotide - reduced  (cytosol)
   Genes: PORAS_RS02170 [WP_004331890_1]

4. Butyraldehyde:ferredoxin oxidoreductase
   Butanal + H2O + Ferredoxin (oxidized form 4:2) <=> Butyrate (n-C4:0) + 3 H+ + Ferredoxin (reduced form 4:2)  (cytosol)

5. Acetyl-CoA:butyrate-CoA transferase, EC 2.8.3.8
   Acetyl-CoA + Butyrate (n-C4:0) => Acetate + Butanoyl-CoA  (cytosol)
   Genes: PORAS_RS02830 [WP_004330803_1] and PORAS_RS02785 [WP_013760113_1]

6. Pyruvate synthase
   2-Oxobutanoate + Coenzyme A + Ferredoxin (oxidized form 4:2) <=> CO2 + H+ + Propanoyl-CoA + Ferredoxin (reduced form 4:2)  (cytosol)

7. 4-methyl-2-oxopentaoate dehydrogenase (ferredoxin)
   4-Methyl-2-oxopentanoate + Coenzyme A + Ferredoxin (oxidized form 4:2) <=> CO2 + H+ + Isovaleryl-CoA + Ferredoxin (reduced form 4:2)  (cytosol)

8. 3-methyl-2-oxopentanoate dehydrogenase (ferredoxin)
   (S)-3-Methyl-2-oxopentanoate + Coenzyme A + Ferredoxin (oxidized form 4:2) <=> CO2 + H+ + 2-Methylbutanoyl-CoA + Ferredoxin (reduced form 4:2)  (cytosol)

9. 3-oxoacid CoA-transferase (Succinyl-CoA: 3-methylbutanoate)
   Succinyl-CoA + 3-Methylbutanoic acid <=> Succinate + Isovaleryl-CoA  (cytosol)
   Genes: PORAS_RS02180 [WP_013760010_1] or PORAS_RS06685 [WP_013760666_1]

10. Propanoyl-CoA: succinate CoA-transferase, EC 2.8.3.1
   Propanoyl-CoA + Succinate => Propionate (n-C3:0) + Succinyl-CoA  (cytosol)
   Genes: PORAS_RS03130 [WP_013760153_1]

11. Acetate-CoA ligase (ADP-forming), EC 6.2.1.13
   ATP + Coenzyme A + Propionate (n-C3:0) => ADP + Phosphate + Propanoyl-CoA  (cytosol)

12. Phosphate acetyltransferase, EC 2.3.1.8
   Phosphate + Propanoyl-CoA => Coenzyme A + Propanoyl phosphate  (cytosol)
   Genes: pta [WP_004331071_1]

13. Propionate kinase, EC 2.7.2.15
   ADP + Propanoyl phosphate <=> ATP + Propionate (n-C3:0)  (cytosol)
   Genes: PORAS_RS08530 [WP_013760942_1]

14. Methylmalonyl-CoA mutase
   Succinyl-CoA => (S)-Methylmalonyl-CoA  (cytosol)
   Genes: scpA [WP_004330652_1]

15. Methylmalonyl-CoA decarboxylase, EC 4.1.1.9
   H+ + (S)-Methylmalonyl-CoA => CO2 + Propanoyl-CoA  (cytosol)

16. Methylmalonyl-CoA epimerase, EC 5.1.99.1
   (R)-Methylmalonyl-CoA <=> (S)-Methylmalonyl-CoA  (cytosol)
   Genes: mce [WP_004330525_1]

17. Methylmalonyl-CoA mutase, EC 5.4.99.2
   Succinyl-CoA => (R)-Methylmalonyl-CoA  (cytosol)
   Genes: scpA [WP_004330652_1] or (scpA [WP_004330652_1] and mutA [WP_013760074_1])

18. L-fucose isomerase, EC 5.3.1.3
   D Arabinose <=> D-Ribulose  (cytosol)
   Genes: WP_013760146.1

19. D(-)-tartrate dehydratase, EC 4.2.1.81
   D-tartrate => H2O + Oxaloacetate  (cytosol)
   Genes: WP_013760947.1

20. Beta-fructofuranosidase, EC 3.2.1.26
   H2O + Sucrose 6-phosphate => D-Fructose + D-Glucose 6-phosphate  (cytosol)

21. Hexokinase (D-fructose:ATP), EC 2.7.1.4
   ATP + D-Fructose => ADP + D-Fructose 6-phosphate + H+  (cytosol)

22. Mannose-6-phosphate isomerase, EC 5.3.1.8
   D-Mannose 6-phosphate <=> D-Fructose 6-phosphate  (cytosol)
   Genes: PORAS_RS03155 [WP_013760158_1]

23. Phosphoglucomutase, EC 5.4.2.5
   D-Glucose 1-phosphate <=> D-Glucose 6-phosphate  (cytosol)

24. Glycerol-3-phosphate dehydrogenase (NADP), EC 1.1.1.94
   Glycerol 3-phosphate + Nicotinamide adenine dinucleotide phosphate <=> Dihydroxyacetone phosphate + H+ + Nicotinamide adenine dinucleotide phosphate - reduced  (cytosol)
   Genes: PORAS_RS07430 [WP_004331237_1]

25. Alkaline phosphatase, EC 3.1.3.2
   Dihydroxyacetone phosphate + H2O => Dihydroxyacetone + Phosphate  (cytosol)
   Genes: PORAS_RS08470 [WP_013760933_1]

26. Tagatose-bisphosphate aldolase, EC 4.1.2.40
   D-Tagatose 1,6-biphosphate <=> Dihydroxyacetone phosphate + Glyceraldehyde 3-phosphate  (cytosol)

27. Glycerol-3-phosphatase, EC 3.1.3.21
   Glycerol 3-phosphate + H2O => Glycerol + Phosphate  (cytosol)
   Genes: PORAS_RS06615 [WP_013760655_1]

28. Glucosamine-6-phosphate deaminase, EC 3.5.99.6
   D-Glucosamine 6-phosphate + H2O => D-Fructose 6-phosphate + Ammonium  (cytosol)
   Genes: nagB [WP_004331041_1]

29. Galactokinase, EC 2.7.1.6
   ATP + D-Galactose <=> ADP + Alpha-D-Galactose 1-phosphate + H+  (cytosol)

30. Galactitol-1-phosphate dehydrogenase, EC 1.1.1.251, 1.1.1.
   Galactitol 1-phosphate + Nicotinamide adenine dinucleotide <=> H+ + Nicotinamide adenine dinucleotide - reduced + D-Tagatose 6-phosphate  (cytosol)

31. Phosphofructokinase, EC 2.7.1.56
   ATP + D-Tagatose 6-phosphate => ADP + H+ + D-Tagatose 1,6-biphosphate  (cytosol)
   Genes: pfkA [WP_004330957_1]

32. Hydroxypyruvate reductase (NADH), EC 1.1.1.81
   H+ + Hydroxypyruvate + Nicotinamide adenine dinucleotide - reduced => (R)-Glycerate + Nicotinamide adenine dinucleotide  (cytosol)
   Genes: PORAS_RS03980 [WP_013760257_1]

33. Acetyl-CoA:hexanoate-CoA transferase, EC 2.8.3.8
   Acetyl-CoA + Hexanoate (n-C6:0) => Acetate + Hexanoyl-CoA (n-C6:0CoA)  (cytosol)
   Genes: PORAS_RS02830 [WP_004330803_1] and PORAS_RS02785 [WP_013760113_1]

34. Ketoinositol reductase
   Myo-Inositol + Nicotinamide adenine dinucleotide phosphate <=> H+ + Nicotinamide adenine dinucleotide phosphate - reduced + 2-Inosose  (cytosol)

35. Lactaldehyde dehydrogenase, EC 1.2.1.22
   H2O + L-Lactaldehyde + Nicotinamide adenine dinucleotide => 2 H+ + L-Lactate + Nicotinamide adenine dinucleotide - reduced  (cytosol)
   Genes: PORAS_RS02170 [WP_004331890_1]

36. Lacaldehyde reductase (S-propane-1,2-diol forming), EC 1.1.1.77
   H+ + L-Lactaldehyde + Nicotinamide adenine dinucleotide - reduced <=> (S)-Propane-1,2-diol + Nicotinamide adenine dinucleotide  (cytosol)
   Genes: PORAS_RS02175 [WP_013760009_1]

37. Maltodextrin glucosidase (maltoheptaose), EC 3.2.1.20
   H2O + Maltoheptaose => D-Glucose + Maltohexaose  (cytosol)
   Genes: PORAS_RS05890 [WP_013760557_1]

38. Maltodextrin glucosidase (maltohexaose), EC 3.2.1.20
   H2O + Maltohexaose => D-Glucose + Maltopentaose  (cytosol)
   Genes: PORAS_RS05890 [WP_013760557_1]

39. Maltodextrin glucosidase (maltopentaose), EC 3.2.1.74
   H2O + Maltopentaose => D-Glucose + Maltotetraose  (cytosol)
   Genes: PORAS_RS05890 [WP_013760557_1]

40. Maltodextrin glucosidase (maltotetraose)
   H2O + Maltotetraose => D-Glucose + Maltotriose  (cytosol)
   Genes: PORAS_RS05890 [WP_013760557_1]

41. Maltodextrin glucosidase (maltotriose), EC 3.2.1.20
   H2O + Maltotriose => D-Glucose + Maltose  (cytosol)
   Genes: PORAS_RS05890 [WP_013760557_1]

42. Phosphomannomutase, EC 5.4.2.8
   D-Mannose 1-phosphate <=> D-Mannose 6-phosphate  (cytosol)
   Genes: glmM [WP_013759842_1] or PORAS_RS06645 [WP_013760658_1]

43. Phosphopentomutase 2 (deoxyribose), EC 5.4.2.7
   2-Deoxy-D-ribose 1-phosphate <=> 2-Deoxy-D-ribose 5-phosphate  (cytosol)

44. Deoxyribose-phosphate aldolase, EC 4.1.2.4
   2-Deoxy-D-ribose 5-phosphate => Acetaldehyde + Glyceraldehyde 3-phosphate  (cytosol)
   Genes: deoC [WP_013760019_1]

45. UDPglucose 4-epimerase, EC 5.1.3.2
   UDPglucose <=> UDPgalactose  (cytosol)
   Genes: PORAS_RS05940 [WP_004330960_1] or WP_013760248.1 or galE [WP_013760716_1]

46. Ribose 5-phosphate phosphatase
   H2O + Alpha-D-Ribose 5-phosphate => Phosphate + D-Ribose  (cytosol)
   Genes: PORAS_RS06615 [WP_013760655_1]

47. Ribokinase, EC 2.7.1.15
   ATP + D-Ribose => ADP + H+ + Alpha-D-Ribose 5-phosphate  (cytosol)